Valine, leucine and isoleucine degradation in an organism or community that the file does not name
Subsystem of Model Exported from COBRA Toolbox (emilpaulitz/PCM), a genome-scale metabolic model of an organism or community that the file does not name. It holds 16 reactions and 44 genes.

reaction | equation | compartment | EC | gene rule | PMID
L-Leucine:2-oxoglutarate aminotransferase | alpha-Ketoglutarate, 2-Oxoglutarate + L-Leucine ⇌ Glutamate + 4-Methyl-2-oxopentanoate | chloroplast | 2.6.1.42 | - | -
L-Valine:2-oxoglutarate aminotransferase | alpha-Ketoglutarate, 2-Oxoglutarate + L-Valine ⇌ Glutamate + 3-Methyl-2-oxobutanoate | chloroplast | 2.6.1.42 | - | -
rxn07430 | ThPP, Thiamine pyrophosphate + 3-Methyl-2-oxobutanoate → CO2, carbon dioxide + 2-Methyl-1-hydroxypropyl-ThPP | chloroplast | 1.2.4.4 | lcl_NC_050105.1_prot_NP_001130417.1_535 | -
rxn07432 | ThPP, Thiamine pyrophosphate + 4-Methyl-2-oxopentanoate → CO2, carbon dioxide + 3-Methyl-1-hydroxybutyl-ThPP | chloroplast | 1.2.4.4 | lcl_NC_050105.1_prot_NP_001130417.1_535 | -
enzyme N6-(dihydrolipoyl)lysine:NAD+ oxidoreductase | NAD+ + Enzyme N6-(dihydrolipoyl)lysine ⇌ NADH + H+, proton + Enzyme N6-(lipoyl)lysine | chloroplast | 1.8.1.4 | lcl_NC_050097.1_prot_NP_001145825.1_655 and (lcl_NC_050098.1_prot_XP_008674009.1_1583 or lcl_NC_050103.1_prot_NP_001183318.2_1087 or lcl_NC_050103.1_prot_NP_001352454.1_1088) and At2g35370 and lcl_NC_050105.1_prot_NP_001292744.1_277 | -
acetyl-CoA:acetyl-CoA C-acetyltransferase | 2 [FA0705] CoA 2:0 [Acetyl coenzyme A] + 4 H+, proton ⇌ CoA + Acetoacetyl-CoA | chloroplast | 2.3.1.16, 2.3.1.9 | lcl_NC_050096.1_prot_NP_001148667.1_2603 or lcl_NC_050096.1_prot_NP_001266315.2_4310 or lcl_NC_050096.1_prot_XP_008676213.1_2604 | -
acetyl-CoA:acetoacetyl-CoA C-acetyltransferase (thioester-hydrolysing, carboxymethyl-forming) | H2O, water + [FA0705] CoA 2:0 [Acetyl coenzyme A] + Acetoacetyl-CoA → CoA + (S)-3-Hydroxy-3-methylglutaryl-CoA | chloroplast | 2.3.3.10 | Potri.003G120300 or Potri.001G111700 or Potri.003G120400 | -
(S)-3-hydroxy-3-methylglutaryl-CoA hydro-lyase (trans-3-methylglutaconyl-CoA-forming) | (S)-3-Hydroxy-3-methylglutaryl-CoA → H2O, water + 3-Methylglutaconyl-CoA | chloroplast | 4.2.1.18 | Potri.001G153300 or Potri.003G080800 | -
(S)-3-hydroxyisobutyryl-CoA hydro-lyase | H2O, water + 2-Methylprop-2-enoyl-CoA ⇌ (S)-3-Hydroxyisobutyryl-CoA | chloroplast | 4.2.1.17 | Naga_100220g12 or Naga_100034g21 or Naga_100466g3 or Naga_100113g7 or Naga_100196g7 or Naga_100268g10 or Naga_100001g38 or Naga_100006g36 or Naga_100006g32 | -
(S)-3-hydroxyisobutyryl-CoA hydrolase | H2O, water + (S)-3-Hydroxyisobutyryl-CoA → CoA + 4 H+, proton + (S)-3-Hydroxyisobutyrate | chloroplast | 3.1.2.4 | Potri.006G264200 or Potri.010G170200 or Potri.006G277300 or Potri.018G018800 or Potri.T131000 or Potri.018G004100 or Potri.T151600 or Potri.002G057700 or Potri.001G156900 or Potri.018G004200 or Potri.006G264250 or Potri.014G057400 or Potri.014G179000 or Potri.006G155700 | -
3-hydroxy-2-methylpropanoate:NAD+ oxidoreductase | NAD+ + (S)-3-Hydroxyisobutyrate → NADH + H+, proton + (S)-Methylmalonate semialdehyde | chloroplast | 1.1.1.31 | LOC103651518 | -
(2S,3S)-3-hydroxy-2-methylbutanoyl-CoA hydro-liase | (2S,3S)-3-Hydroxy-2-methylbutanoyl-CoA ⇌ H2O, water + 2-Methylbut-2-enoyl-CoA | chloroplast | 4.2.1.17 | Naga_100220g12 or Naga_100034g21 or Naga_100466g3 or Naga_100113g7 or Naga_100196g7 or Naga_100268g10 or Naga_100001g38 or Naga_100006g36 or Naga_100006g32 | -
(S)-3-hydroxy-3-methylglutaryl-CoA acetoacetate-lyase (acetyl-CoA-forming) | (S)-3-Hydroxy-3-methylglutaryl-CoA → [FA0705] CoA 2:0 [Acetyl coenzyme A] + 4 H+, proton + Acetoacetate | chloroplast | 4.1.3.4 | Potri.001G274100 or Potri.009G068600 or Potri.006G036800 or Potri.016G035100 | -
acetyl-CoA:propanoyl-CoA 2-C-acetyltransferase; | [FA0705] CoA 2:0 [Acetyl coenzyme A] + Propanoyl-CoA ⇌ CoA + 2-Methylacetoacetyl-CoA | chloroplast | 2.3.1.16, 2.3.1.9 | - | -
rxn07434 | ThPP, Thiamine pyrophosphate + (S)-3-Methyl-2-oxopentanoic acid → CO2, carbon dioxide + 2-Methyl-1-hydroxybutyl-ThPP | chloroplast | 1.2.4.4 | lcl_NC_050105.1_prot_NP_001130417.1_535 | -
methylmalonyl-CoA epimerase | (R)-Methylmalonyl-CoA → (S)-Methylmalonyl-CoA | chloroplast | 5.1.99.1 | Potri.018G056200 | -